Escherichia_coli_K12_SEED_model (yw595/SEED): Pantothenate and CoA biosynthesis
Organism: Escherichia coli K-12
11 reactions and 11 genes.
The model file names no subsystems; reactions are grouped by the subsystem or pathway that their identifiers have in BiGG, VMH, KEGG or MetaCyc, so a group may be only a fragment of its pathway.

1. CoA:apo-[acyl-carrier-protein] pantetheinephosphotransferase (rxn06023), EC 2.7.8.-, 2.7.8.7
   CoA + apo-ACP → Adenosine 3-5-bisphosphate + ACP  (cytosol)
   Genes: peg.2533

2. ATP:pantothenate 4'-phosphotransferase (rxn12510), EC 2.7.1.33
   ATP + PAN → ADP + 4-phosphopantothenate  (cytosol)
   Genes: peg.3890

3. phosphopantothenate-cysteine ligase (rxn09177), EC 6.3.2.5
   CTP + L-Cysteine + 4-phosphopantothenate → PPi + CMP + (R)-4'-Phosphopantothenoyl-L-cysteine  (cytosol)
   Genes: unknown gene

4. N-[(R)-4'-Phosphopantothenoyl]-L-cysteine carboxy-lyase (rxn02341), EC 4.1.1.36
   H+ + (R)-4'-Phosphopantothenoyl-L-cysteine → CO2 + Phosphopantetheine  (cytosol)
   Genes: unknown gene

5. ATP:pantetheine-4'-phosphate adenylyltransferase (rxn02175), EC 2.7.7.3
   ATP + Phosphopantetheine → PPi + Dephospho-CoA  (cytosol)
   Genes: peg.3570

6. ATP:dephospho-CoA 3'-phosphotransferase (rxn00100), EC 2.7.1.24
   ATP + Dephospho-CoA → ADP + CoA  (cytosol)
   Genes: unknown gene

7. 2-Acetolactate pyruvate-lyase (carboxylating) (rxn00003), EC 4.1.3.18
   2 Pyruvate + H+ → CO2 + ALCTT  (cytosol)
   Genes: ((peg.3607andpeg.3608)or((peg.3698andpeg.3698)andpeg.3699))or(peg.78andpeg.79)

8. 2,3-Dihydroxy-3-methylbutanoate:NADP+ oxidoreductase (isomerizing) (rxn02186), EC 1.1.1.86
   NADPH + H+ + ALCTT → NADP + 2,3-Dihydroxy-isovalerate  (cytosol)
   Genes: peg.3704

9. 2,3-Dihydroxy-3-methylbutanoate hydro-lyase (rxn00898), EC 4.2.1.9
   2,3-Dihydroxy-isovalerate → H2O + 3-Methyl-2-oxobutanoate  (cytosol)
   Genes: peg.3701

10. 5,10-Methylenetetrahydrofolate:3-methyl-2-oxobutanoate (rxn00912), EC 2.1.2.11
   H2O + 3-Methyl-2-oxobutanoate + 5-10-Methylenetetrahydrofolate → Tetrahydrofolate + 2-Dehydropantoate  (cytosol)
   Genes: peg.134

11. (R)-Pantoate:NADP+ 2-oxidoreductase (rxn01790), EC 1.1.1.169
   NADPH + H+ + 2-Dehydropantoate → NADP + Pantoate  (cytosol)
   Genes: peg.422orpeg.3704

Genes: peg.2533, peg.3890, peg.3570, peg.134, peg.422orpeg.3704, peg.3607andpeg.3608, peg.3698andpeg.3698, andpeg.3699, peg.78andpeg.79, peg.3704, peg.3701